A KEGG organism pathway
Organism: Chryseobacterium sp. JV274 (Prokaryotes > Bacteria > Bacteroidota > Chryseobacterium)
Projected from a reference pathway through KEGG orthologs, so not all of it need apply to this organism.

Reaction sequence 1
Step 1: D-Glucose 1-phosphate => dTDP-glucose. dTTP + D-Glucose 1-phosphate <=> Diphosphate + dTDP-glucose (R02328, EC 2.7.7.24). Catalysed by glucose-1-phosphate thymidylyltransferase: rmlA (CHRYMOREF3P_3248), CHRYMOREF3P_3467.
Step 2: dTDP-glucose => dTDP-4-oxo-6-deoxy-D-glucose. dTDP-glucose <=> dTDP-4-oxo-6-deoxy-D-glucose + H2O (R06513, EC 4.2.1.46). Catalysed by dTDP-glucose 4,6-dehydratase: rmlB (CHRYMOREF3P_3249).
Step 3: dTDP-4-oxo-6-deoxy-D-glucose <=> dTDP-4-dehydro-beta-L-rhamnose (R06514, EC 5.1.3.13). Catalysed by dTDP-4-dehydrorhamnose 3,5-epimerase: rmlC (CHRYMOREF3P_1875).
Step 4: dTDP-4-dehydro-beta-L-rhamnose => dTDP-L-rhamnose. dTDP-L-rhamnose + NADP+ <=> dTDP-4-dehydro-beta-L-rhamnose + NADPH + H+ (R02777, EC 1.1.1.133). Catalysed by dTDP-4-dehydrorhamnose reductase: rmlD (CHRYMOREF3P_2519).

This pathway is Polyketide sugar unit biosynthesis - Chryseobacterium sp. JV274.
KEGG pathway chrj00523
Class: Metabolism > Metabolism of terpenoids and polyketides

Modules complete in this genome
  dTDP-L-Rha biosynthesis, Glc-1P => dTDP-L-Rha (M00793)
